Histidine metabolism in Staphylococcus aureus subsp aureus USA300
Subsystem of AGORA2 Staphylococcus aureus subsp aureus USA300, a genome-scale metabolic model of Staphylococcus aureus subsp aureus USA300, version 2.01. It holds 17 reactions and 17 genes.

reaction | equation | compartment | EC | gene rule | PMID
ATPPRT: ATP phosphoribosyltransferase | ATP + 5-Phospho-alpha-D-ribose 1-diphosphate → Diphosphate + 1-(5-Phosphoribosyl)-ATP | cytosol | 2.4.2.17 | 367830.3.2394_1.peg or 367830.3.2395_2.peg | -
PRATPP: phosphoribosyl-ATP pyrophosphatase | H2O + 1-(5-Phosphoribosyl)-ATP → H+ + Diphosphate + 1-(5-Phosphoribosyl)-AMP | cytosol | 3.6.1.31 | 367830.3.2189_5_4.peg | -
PRAMPC: phosphoribosyl-AMP cyclohydrolase | H2O + 1-(5-Phosphoribosyl)-AMP → 1-(5-Phosphoribosyl)-5-[(5-phosphoribosylamino)methylideneamino]imidazole-4-carboxamide | cytosol | 3.5.4.19 | 367830.3.2189_5_4.peg | -
PRMICI: 1-(5-phosphoribosyl)-5-[(5-phosphoribosylamino)methylideneamino)imidazole-4-carboxamide isomerase | 1-(5-Phosphoribosyl)-5-[(5-phosphoribosylamino)methylideneamino]imidazole-4-carboxamide ⇌ 5-[(5-phospho-1-deoxyribulos-1-ylamino)methylideneamino]-1-(5-phosphoribosyl)imidazole-4-carboxamide | cytosol | 5.3.1.16 | 367830.3.2389_6.peg | -
IG3PS: Imidazole-glycerol-3-phosphate synthase | L-glutamine + 5-[(5-phospho-1-deoxyribulos-1-ylamino)methylideneamino]-1-(5-phosphoribosyl)imidazole-4-carboxamide → 5-Amino-1-(5-Phospho-D-ribosyl)imidazole-4-carboxamide + D-erythro-1-(Imidazol-4-yl)glycerol 3-phosphate + L-glutamate + H+ | cytosol | 2.4.2.- | 367830.3.2390_7.peg | -
IGPDH: imidazoleglycerol-phosphate dehydratase | D-erythro-1-(Imidazol-4-yl)glycerol 3-phosphate → H2O + 3-(Imidazol-4-yl)-2-oxopropyl phosphate | cytosol | 4.2.1.19 | 367830.3.2391_8.peg | -
HSTPTr: Histidinol-phosphate aminotransferase (EC 2.6.1.9) | 2-Oxoglutarate + L-Histidinol phosphate ⇌ L-glutamate + 3-(Imidazol-4-yl)-2-oxopropyl phosphate | cytosol | 2.6.1.9 | NRS_RS14885 and NRS_RS03965 | -
HISTP: histidinol-phosphatase | H2O + L-Histidinol phosphate → L-Histidinol + phosphate | cytosol | 3.1.3.15 | - | -
HISTD: histidinol dehydrogenase | H2O + L-Histidinol + 2 NAD+ → 3 H+ + L-histidine + 2 NADH | cytosol | 1.1.1.23 | 367830.3.2393_15.peg | -
HISD: Histidase | L-histidine → Ammonium + Urocanate | cytosol | 4.3.1.3 | NRS_RS00075 | -
URCN: Urocanase | H2O + Urocanate → 4-Imidazolone-5-propanoate | cytosol | 4.2.1.49 | NRS_RS12925 | -
IZPN: Imidazolonepropionase | 4-Imidazolone-5-propanoate + H2O → N-Formimidoyl-L-glutamate + H+ | cytosol | 3.5.2.7 | NRS_RS12920 | -
FGLU: formimidoylglutamase | N-Formimidoyl-L-glutamate + H2O + H+ → Formamide + L-glutamate | cytosol | 3.5.3.8 | NRS_RS12940 | -
HISTDOX: L-histidinol:NAD+ oxidoreductase | L-Histidinol + NAD+ ⇌ H+ + L-Histidinal + NADH | cytosol | - | NRS_RS14890 | -
HISTLOX: L-histidinal:NAD+ oxidoreductase | H2O + L-Histidinal + NAD+ → 2 H+ + L-histidine + NADH | cytosol | - | NRS_RS14890 | -
IMACTD: Imidazole Acetaldeyde Dehydrogenase | H2O + imidazole-4-acetaldehyde + NAD+ → 2 H+ + imidazol-4-ylacetate + NADH | cytosol | 1.2.1.3 | NRS_RS10730 or NRS_RS11775 | -
INHINDH: iad[c] amidohydrolase | H2O + Indole-3-acetamide → indole-3-acetate + Ammonium | cytosol | 3.5.1.4 | NRS_RS11265 | -

Genes: 367830.3.2394_1.peg, 367830.3.2395_2.peg, NRS_RS12940, NRS_RS00075, 367830.3.2393_15.peg, NRS_RS14890, NRS_RS14885, NRS_RS03965, 367830.3.2390_7.peg, 367830.3.2391_8.peg, NRS_RS10730, NRS_RS11775, NRS_RS11265, NRS_RS12920, 367830.3.2189_5_4.peg, 367830.3.2389_6.peg, NRS_RS12925